SynechocystisPCC6803 (Computational-Biology-Aachen/synechocystis-photosynthesis-2024): Reactions with no subsystem (part 3 of 3)
Organism: Synechocystis sp. PCC 6803
686 reactions and 563 genes.

471. R95 (CA0004)
   NADP+_cyt + Phytofluene_cyt => NADPH_cyt + H+_cyt + zeta-Carotene_cyt  (cytosol)
   Genes: slr1254

472. R517 (PT0006)
   H+_cyt + Acetaldehyde_cyt + NADPH_cyt => Ethanol_cyt + NADP+_cyt  (cytosol)
   Genes: slr0942

473. R345 (LI0014)
   (3R)-3-Hydroxyoctanoyl-[acyl-carrier protein]_cyt + NADP+_cyt <=> H+_cyt + NADPH_cyt + 3-Oxooctanoyl-[acp]_cyt  (cytosol)
   Genes: sll5079

474. R151 (FO0016)
   5,10-Methylenetetrahydrofolate_cyt + NADP+_cyt <=> NADPH_cyt + 5,10-Methenyltetrahydrofolate_cyt  (cytosol)
   Genes: sll0753

475. R346 (LI0014_2)
   (3R)-3-Hydroxyoctanoyl-[acyl-carrier protein]_cyt + NADP+_cyt <=> 3-Oxooctanoyl-[acp]_cyt + NADPH_cyt + H+_cyt  (cytosol)
   Genes: slr0886

476. R358 (LI0018_2)
   (3R)-3-Hydroxypalmitoyl-[acyl-carrier protein]_cyt + NADP+_cyt <=> H+_cyt + NADPH_cyt + 3-Oxohexadecanoyl-[acp]_cyt  (cytosol)
   Genes: slr0886

477. R135 (FO0001)
   H+_cyt + 5,10-Methylenetetrahydrofolate_cyt + NADPH_cyt => 5-Methyltetrahydrofolate_cyt + NADP+_cyt  (cytosol)
   Genes: slr2141

478. R94 (CA0003)
   Phytoene_cyt + NADP+_cyt => Phytofluene_cyt + NADPH_cyt + H+_cyt  (cytosol)
   Genes: slr1254

479. R262 (GS0023)
   NADPH_cyt + dTDP-4-dehydro-6-deoxy-L-mannose_cyt + H+_cyt => dTDP-6-deoxy-L-mannose_cyt + NADP+_cyt  (cytosol)
   Genes: sll1395

480. R7 (AA0006)
   Shikimate_cyt + NADP+_cyt <=> 3-Dehydroshikimate_cyt + NADPH_cyt + H+_cyt  (cytosol)
   Genes: slr1559

481. R355 (LI0017_2)
   (3R)-3-Hydroxytetradecanoyl-[acyl-carrier protein]_cyt + NADP+_cyt <=> NADPH_cyt + H+_cyt + 3-Oxotetradecanoyl-[acp]_cyt  (cytosol)
   Genes: slr0886

482. R375 (LI0032)
   NADP+_cyt + Dodecanoyl-[acyl-carrier protein]_cyt <=> trans-Dodec-2-enoyl-[acp]_cyt + NADPH_cyt + H+_cyt  (cytosol)
   Genes: slr1051

483. R122 (CP0013)
   H+_cyt + Oxygen_cyt + Magnesium protoporphyrin monomethyl ester_cyt + NADPH_cyt => H2O_cyt + NADP+_cyt + 13(1)-Hydroxy-magnesium-protoporphyrin IX 13-monomethyl ester_cyt  (cytosol)
   Genes: slr0905

484. R341 (LI0012_3)
   NADP+_cyt + (3R)-3-Hydroxybutanoyl-[acyl-carrier protein]_cyt <=> H+_cyt + Acetoacetyl-[acp]_cyt + NADPH_cyt  (cytosol)
   Genes: sll0330

485. R678 (TE0014)
   Geranylgeranyl diphosphate_cyt + 3 NADPH_cyt + 3 H+_cyt => 3 NADP+_cyt + Phytyl diphosphate_cyt  (cytosol)
   Genes: sll1091

486. R360 (LI0019)
   H+_cyt + NADPH_cyt + 3-Oxostearoyl-[acp]_cyt <=> 3-Hydroxyoctadecanoyl-[acp]_cyt + NADP+_cyt  (cytosol)
   Genes: sll5079

487. R628 (QT0018)
   Phytyl diphosphate_cyt + 1,4-Dihydroxy-2-naphthoate_cyt => 2 H+_cyt + CO2_cyt + Diphosphate_cyt + 2-Phytyl-1,4-naphthoquinone_cyt  (cytosol)
   Genes: slr1518

488. R49 (AG0024)
   2 Reduced ferredoxin_cyt + 2 H+_cyt + Nitrate_cyt => Nitrite_cyt + H2O_cyt + 2 Oxidized ferredoxin_cyt  (cytosol)
   Genes: sll1454

489. R161 (GE0009)
   2 O2-_cyt + 2 H+_cyt => H2O2_cyt + Oxygen_cyt  (cytosol)
   Genes: slr1516

490. R115 (CP0008)
   Coproporphyrinogen III_cyt + Oxygen_cyt => 2 H2O_cyt + Protoporphyrinogen IX_cyt + 2 CO2_cyt  (cytosol)
   Genes: sll1185

491. R118 (CP0010)
   Protoporphyrinogen IX_cyt + 3 Oxygen_cyt => 3 H2O2_cyt + Protoporphyrin_cyt  (cytosol)
   Genes: sll1237

492. R273 (HE0001)
   Protoporphyrin_cyt + Fe2+_cyt => Heme_cyt + 2 H+_cyt  (cytosol)
   Genes: slr0839

493. R31 (AG0007_2)
   NADPH_cyt + H+_cyt + L-Glutamyl 5-phosphate_cyt => Orthophosphate_cyt + L-Glutamate 5-semialdehyde_cyt + NADP+_cyt  (cytosol)
   Genes: sll0373

494. R794 (Bi0014)
   NADPH_cyt + Octadecanal_cyt + H+_cyt => NADP+_cyt + 1-Octadecanol_cyt  (cytosol)
   Genes: sll0209

495. R119 (CP0010_2)
   3 Oxygen_cyt + Protoporphyrinogen IX_cyt => Protoporphyrin_cyt + 3 H2O2_cyt  (cytosol)
   Genes: slr1790

496. R59 (AG0034)
   2-Oxoglutarate_cyt + Oxygen_cyt + L-Proline_cyt => Succinate_cyt + trans-4-Hydroxy-L-proline_cyt + CO2_cyt  (cytosol)
   Genes: (sll0428) or (sll0191)

497. R630 (QT0020)
   Oxygen_cyt + 3-(4-Hydroxyphenyl)pyruvate_cyt => CO2_cyt + Homogentisate_cyt  (cytosol)
   Genes: slr0090

498. R610 (QT0001)
   Phytyl diphosphate_cyt + Homogentisate_cyt => 2-Methyl-6-phytylquinol_cyt + CO2_cyt + Diphosphate_cyt  (cytosol)
   Genes: slr1736

499. R611 (QT0002)
   2-Methyl-6-phytylquinol_cyt <=> delta-Tocopherol_cyt  (cytosol)
   Genes: slr1737

500. R614 (QT0005)
   delta-Tocopherol_cyt + S-Adenosyl-L-methionine_cyt => S-Adenosyl-L-homocysteine_cyt + beta-Tocopherol_cyt  (cytosol)
   Genes: slr0089

501. R90 (BM0008)
   0.113 Zeaxanthin_cyt + 0.098 Echinenone_cyt + 0.134 beta-Carotene_cyt + 0.001 beta-Tocopherol_cyt + 0.067 Phylloquinone_cyt + 0.009 delta-Tocopherol_cyt + 0.063 gamma-Carotene_cyt + 0.827 Chlorophyll a_cyt + 0.001 gamma-Tocopherol_cyt + 0.01 alpha-Tocopherol_cyt => Pigment component of biomass_cyt  (cytosol)
   Genes: BioPigs

502. R619 (QT0010)
   S-Adenosyl-L-methionine_cyt + 2-Methyl-6-phytylquinol_cyt => 2,3-Dimethyl-5-phytylquinol_cyt + S-Adenosyl-L-homocysteine_cyt  (cytosol)
   Genes: sll0418

503. R612 (QT0003)
   2,3-Dimethyl-5-phytylquinol_cyt <=> gamma-Tocopherol_cyt  (cytosol)
   Genes: slr1737

504. R613 (QT0004)
   gamma-Tocopherol_cyt + S-Adenosyl-L-methionine_cyt => S-Adenosyl-L-homocysteine_cyt + alpha-Tocopherol_cyt  (cytosol)
   Genes: slr0089

505. R397 (NI0001)
   Oxygen_cyt + L-Aspartate_cyt => H2O2_cyt + Iminoaspartate_cyt  (cytosol)
   Genes: sll0631

506. R107 (CA0012)
   Oxygen_cyt + beta-Carotene_cyt + NADPH_cyt => NADP+_cyt + H+_cyt + Echinenone_cyt + H2O_cyt  (cytosol)
   Genes: slr0088

507. R757 (VS0007)
   Pyridoxine phosphate_cyt + Oxygen_cyt => Pyridoxal phosphate_cyt + H2O2_cyt  (cytosol)
   Genes: sll1440

508. R629 (QT0019)
   2-Phytyl-1,4-naphthoquinone_cyt + S-Adenosyl-L-methionine_cyt => Phylloquinone_cyt + S-Adenosyl-L-homocysteine_cyt  (cytosol)
   Genes: sll1653

509. R134 (CP0019)
   Chlorophyllide_cyt + Phytyl diphosphate_cyt => Chlorophyll a_cyt + Diphosphate_cyt  (cytosol)
   Genes: slr0056

510. R423 (PG0007)
   UDP-N-acetylmuramate_cyt + ATP_cyt + L-Alanine_cyt => Orthophosphate_cyt + UDP-N-acetylmuramoyl-L-alanine_cyt + ADP_cyt  (cytosol)
   Genes: slr1423

511. R443 (PP0007)
   D-Glyceraldehyde 3-phosphate_cyt + Sedoheptulose 7-phosphate_cyt <=> D-Ribose 5-phosphate_cyt + D-Xylulose 5-phosphate_cyt  (cytosol)
   Genes: sll1070

512. R441 (PP0006)
   D-Ribose 5-phosphate_cyt <=> D-Ribulose 5-phosphate_cyt  (cytosol)
   Genes: slr0194

513. R442 (PP0006_2)
   D-Ribose 5-phosphate_cyt <=> D-Ribulose 5-phosphate_cyt  (cytosol)
   Genes: ssl2153

514. R448 (PP0012)
   D-Ribulose 5-phosphate_cyt + ATP_cyt => ADP_cyt + D-Ribulose 1,5-bisphosphate_cyt  (cytosol)
   Genes: sll1525

515. R635 (RI0005)
   D-Ribulose 5-phosphate_cyt => Formate_cyt + 3,4-Dihydroxy-2-butanone 4-phosphate_cyt  (cytosol)
   Genes: sll1894

516. R636 (RI0006)
   5-Amino-6-(1-D-ribitylamino)uracil_cyt + 3,4-Dihydroxy-2-butanone 4-phosphate_cyt => Orthophosphate_cyt + 6,7-Dimethyl-8-(1-D-ribityl)lumazine_cyt + 2 H2O_cyt  (cytosol)
   Genes: sll1282

517. R637 (RI0007)
   2 6,7-Dimethyl-8-(1-D-ribityl)lumazine_cyt => Riboflavin_cyt + 5-Amino-6-(1-D-ribitylamino)uracil_cyt  (cytosol)
   Genes: sll0300

518. R638 (RI0008)
   ATP_cyt + Riboflavin_cyt => ADP_cyt + FMN_cyt  (cytosol)
   Genes: slr1882

519. R446 (PP0010)
   Sedoheptulose 7-phosphate_cyt + D-Glyceraldehyde 3-phosphate_cyt <=> D-Erythrose 4-phosphate_cyt + D-Fructose 6-phosphate_cyt  (cytosol)
   Genes: slr1793

520. R232 (GS0004_2)
   ATP_cyt + D-Fructose 6-phosphate_cyt => D-Fructose 1,6-bisphosphate_cyt + ADP_cyt  (cytosol)
   Genes: sll0745

521. R539 (PT0026)
   Oxalate_cyt => CO2_cyt + Formate_cyt  (cytosol)
   Genes: sll1358

522. R752 (VS0002)
   NAD+_cyt + 4-Phospho-D-erythronate_cyt => 2-Oxo-3-hydroxy-4-phosphobutanoate_cyt + H+_cyt + NADH_cyt  (cytosol)

523. R168 (GL0002)
   0.0393 Stearidonoyl-[acp]_cyt + 1.3061 (9Z)-Hexadecanoyl-[acp]_cyt + 0.0584 Oleoyl-[acyl-carrier protein]_cyt + 0.3334 Linoleoyl-[acyl-carrier protein]_cyt + 1.2954 sn-Glycerol 3-phosphate_cyt + 0.0223 Octadecanoyl-[acyl-carrier protein]_cyt + 0.7253 gamma-Linolenoyl-ACP_cyt + 0.0965 Hexadecenoyl-[acyl-carrier protein]_cyt + 0.0095 alpha-Linolenoyl-ACP_cyt => 2.5908 Acyl-carrier protein_cyt + Phosphatidate DGDG cyt  (cytosol)
   Genes: (sll1973) and (slr1510) and (sll1848)

524. R169 (GL0003)
   1.5612 (9Z)-Hexadecanoyl-[acp]_cyt + 0.4011 Oleoyl-[acyl-carrier protein]_cyt + 0.5331 Linoleoyl-[acyl-carrier protein]_cyt + 1.3747 sn-Glycerol 3-phosphate_cyt + 0.0228 gamma-Linolenoyl-ACP_cyt + 0.0343 Octadecanoyl-[acyl-carrier protein]_cyt + 0.1804 Hexadecenoyl-[acyl-carrier protein]_cyt + 0.0165 alpha-Linolenoyl-ACP_cyt => Phosphatidate SQDG cyt + 2.7494 Acyl-carrier protein_cyt  (cytosol)
   Genes: (sll1973) and (slr1510) and (sll1848)

525. R167 (GL0001)
   0.0635 Oleoyl-[acyl-carrier protein]_cyt + 1.2759 sn-Glycerol 3-phosphate_cyt + 0.4236 Linoleoyl-[acyl-carrier protein]_cyt + 0.019 Stearidonoyl-[acp]_cyt + 1.3302 (9Z)-Hexadecanoyl-[acp]_cyt + 0.0774 Hexadecenoyl-[acyl-carrier protein]_cyt + 0.0032 alpha-Linolenoyl-ACP_cyt + 0.6315 gamma-Linolenoyl-ACP_cyt + 0.0034 Octadecanoyl-[acyl-carrier protein]_cyt => 2.5518 Acyl-carrier protein_cyt + Phosphatidate MGDG cyt  (cytosol)
   Genes: (sll1973) and (slr1510) and (sll1848)

526. R679 (TE0015)
   7 Isopentenyl diphosphate_cyt + Geranyl diphosphate_cyt => all-trans-Nonaprenyl diphosphate_cyt + 7 Diphosphate_cyt  (cytosol)
   Genes: slr0611

527. R616 (QT0007)
   4-Hydroxybenzoate_cyt + all-trans-Nonaprenyl diphosphate_cyt => Diphosphate_cyt + 3-Nonaprenyl-4-hydroxybenzoate_cyt  (cytosol)
   Genes: slr0926

528. R677 (TE0013)
   trans,trans-Farnesyl diphosphate_cyt + 8 Isopentenyl diphosphate_cyt => 8 Diphosphate_cyt + di-trans,poly-cis-Undecaprenyl diphosphate_cyt  (cytosol)
   Genes: sll0506

529. R673 (TE0009)
   Isopentenyl diphosphate_cyt <=> Dimethylallyl diphosphate_cyt  (cytosol)
   Genes: sll1556

530. R674 (TE0010)
   Dimethylallyl diphosphate_cyt + Isopentenyl diphosphate_cyt => Diphosphate_cyt + Geranyl diphosphate_cyt  (cytosol)
   Genes: slr0739

531. R675 (TE0011)
   Isopentenyl diphosphate_cyt + Geranyl diphosphate_cyt => trans,trans-Farnesyl diphosphate_cyt + Diphosphate_cyt  (cytosol)
   Genes: slr0739

532. R676 (TE0012)
   trans,trans-Farnesyl diphosphate_cyt + Isopentenyl diphosphate_cyt => Geranylgeranyl diphosphate_cyt + Diphosphate_cyt  (cytosol)
   Genes: slr0739

533. R92 (CA0001)
   2 Geranylgeranyl diphosphate_cyt => Diphosphate_cyt + Prephytoene diphosphate_cyt  (cytosol)
   Genes: slr1255

534. R93 (CA0002)
   Prephytoene diphosphate_cyt => Diphosphate_cyt + Phytoene_cyt  (cytosol)
   Genes: slr1255

535. R680 (TE0016)
   5 Isopentenyl diphosphate_cyt + Geranylgeranyl diphosphate_cyt => 5 Diphosphate_cyt + all-trans-Nonaprenyl diphosphate_cyt  (cytosol)
   Genes: slr0611

536. R121 (CP0012)
   S-Adenosyl-L-methionine_cyt + Magnesium protoporphyrin_cyt => Magnesium protoporphyrin monomethyl ester_cyt + S-Adenosyl-L-homocysteine_cyt  (cytosol)
   Genes: slr0525

537. R559 (PU0011)
   10-Formyltetrahydrofolate_cyt + 1-(5'-Phosphoribosyl)-5-amino-4-imidazolecarboxamide_cyt => Tetrahydrofolate_cyt + 1-(5'-Phosphoribosyl)-5-formamido-4-imidazolecarboxamide_cyt  (cytosol)
   Genes: slr0597

538. R558 (PU0010)
   1-(5'-Phosphoribosyl)-5-amino-4-(N-succinocarboxamide)-imidazole_cyt <=> Fumarate_cyt + 1-(5'-Phosphoribosyl)-5-amino-4-imidazolecarboxamide_cyt  (cytosol)
   Genes: sll0421

539. R589 (PY0006)
   (S)-Dihydroorotate_cyt + Fumarate_cyt => Orotate_cyt + Succinate_cyt  (cytosol)
   Genes: sll0744

540. R285 (HI0005_2)
   N-(5'-Phospho-D-1'-ribulosylformimino)-5-amino-1-(5''-phospho-D-ribosyl)-4-imidazolecarboxamide_cyt + L-Glutamine_cyt => D-erythro-1-(Imidazol-4-yl)glycerol 3-phosphate_cyt + 1-(5'-Phosphoribosyl)-5-amino-4-imidazolecarboxamide_cyt + L-Glutamate_cyt  (cytosol)
   Genes: slr0084

541. R618 (QT0009)
   2-Methyl-6-solanyl-1,4-benzoquinol_cyt + S-Adenosyl-L-methionine_cyt => S-Adenosyl-L-homocysteine_cyt + 2 H+_cyt + Plastoquinone-9_cyt  (cytosol)
   Genes: sll0418

542. R300 (IL0008)
   (R)-2,3-Dihydroxy-3-methylpentanoate_cyt => H2O_cyt + (S)-3-Methyl-2-oxopentanoic acid_cyt  (cytosol)
   Genes: slr0452

543. R294 (IL0002)
   2-(alpha-Hydroxyethyl)thiamine diphosphate_cyt + Pyruvate_cyt => 2-Acetolactate_cyt + Thiamin diphosphate_cyt  (cytosol)
   Genes: (sll0065) and (sll1981) and (slr2088)

544. R797 (Bi0017)
   2-Acetolactate_cyt => (R)-Acetoin_cyt + CO2_cyt  (cytosol)

545. R170 (GL0004)
   0.0457 Octadecanoyl-[acyl-carrier protein]_cyt + 0.2158 gamma-Linolenoyl-ACP_cyt + 1.3327 (9Z)-Hexadecanoyl-[acp]_cyt + 0.8637 Linoleoyl-[acyl-carrier protein]_cyt + 1.32535 sn-Glycerol 3-phosphate_cyt + 0.1701 Oleoyl-[acyl-carrier protein]_cyt + 0.0227 Hexadecenoyl-[acyl-carrier protein]_cyt => Phosphatidate PG cyt + 2.6507 Acyl-carrier protein_cyt  (cytosol)
   Genes: (sll1973) and (slr1510) and (sll1848)

546. R177 (GL0011)
   Phosphatidate PG cyt + CTP_cyt => Diphosphate_cyt + CDP-diacylglycerol PG cyt  (cytosol)
   Genes: slr1369

547. R178 (GL0012)
   sn-Glycerol 3-phosphate_cyt + CDP-diacylglycerol PG cyt => Phosphatidylglycerophosphate PG cyt + CMP_cyt  (cytosol)
   Genes: sll1522

548. R551 (PU0003)
   5'-Phosphoribosylglycinamide_cyt + 10-Formyltetrahydrofolate_cyt => 5'-Phosphoribosyl-N-formylglycinamide_cyt + Tetrahydrofolate_cyt  (cytosol)
   Genes: slr0477

549. R209 (GM0021_2)
   L-Cysteine_cyt + [Enzyme]-cysteine cyt b => [Enzyme]-S-sulfanylcysteine cyt b + L-Alanine_cyt  (cytosol)
   Genes: slr0077

550. R210 (GM0021_3)
   L-Cysteine_cyt + [Enzyme]-cysteine cyt b => L-Alanine_cyt + [Enzyme]-S-sulfanylcysteine cyt b  (cytosol)
   Genes: slr0387

551. R208 (GM0021)
   [Enzyme]-cysteine cyt b + L-Cysteine_cyt => [Enzyme]-S-sulfanylcysteine cyt b + L-Alanine_cyt  (cytosol)
   Genes: sll0704

552. R187 (GM0001)
   L-Serine_cyt + Acetyl-CoA_cyt => CoA_cyt + O-Acetyl-L-serine_cyt  (cytosol)
   Genes: slr1348

553. R188 (GM0002)
   Hydrogen sulfide_cyt + O-Acetyl-L-serine_cyt => L-Cysteine_cyt + Acetate_cyt  (cytosol)
   Genes: slr1842

554. R189 (GM0002_2)
   Hydrogen sulfide_cyt + O-Acetyl-L-serine_cyt => Acetate_cyt + L-Cysteine_cyt  (cytosol)
   Genes: sll0712

555. R195 (GM0008)
   L-Serine_cyt => NH3_cyt + Pyruvate_cyt  (cytosol)
   Genes: slr2072

556. R762 (VT0005)
   Precorrin 4_cyt + S-Adenosyl-L-methionine_cyt => Precorrin 5_cyt + S-Adenosyl-L-homocysteine_cyt  (cytosol)
   Genes: slr0239

557. R117 (CP0009_2)
   Coproporphyrinogen III_cyt + 2 S-Adenosyl-L-methionine_cyt => Protoporphyrinogen IX_cyt + 2 CO2_cyt + 2 L-Methionine_cyt + 2 5'-Deoxyadenosine_cyt  (cytosol)
   Genes: sll1917

558. R758 (VT0001)
   2 S-Adenosyl-L-methionine_cyt + Uroporphyrinogen III_cyt => 2 S-Adenosyl-L-homocysteine_cyt + Precorrin 2_cyt  (cytosol)
   Genes: sll0378

559. R759 (VT0002)
   Precorrin 2_cyt + S-Adenosyl-L-methionine_cyt => S-Adenosyl-L-homocysteine_cyt + Precorrin 3A_cyt  (cytosol)
   Genes: slr1879

560. R200 (GM0013)
   DNA cytosine_cyt_b + S-Adenosyl-L-methionine_cyt => S-Adenosyl-L-homocysteine_cyt + DNA 5-methylcytosine_cyt_b  (cytosol)
   Genes: slr0214

561. R766 (VT0008_2)
   2 S-Adenosyl-L-methionine_cyt + Precorrin 6Y_cyt => 2 S-Adenosyl-L-homocysteine_cyt + Precorrin 8X_cyt + CO2_cyt  (cytosol)
   Genes: slr1368

562. R767 (VT0009)
   Precorrin 8X_cyt <=> Hydrogenobyrinate_cyt  (cytosol)
   Genes: sll0794

563. R768 (VT0009_2)
   Precorrin 8X_cyt <=> Hydrogenobyrinate_cyt  (cytosol)
   Genes: sll0916

564. R769 (VT0009_3)
   Precorrin 8X_cyt <=> Hydrogenobyrinate_cyt  (cytosol)
   Genes: slr1467

565. R116 (CP0009)
   Coproporphyrinogen III_cyt + 2 S-Adenosyl-L-methionine_cyt => 2 L-Methionine_cyt + 2 5'-Deoxyadenosine_cyt + 2 CO2_cyt + Protoporphyrinogen IX_cyt  (cytosol)
   Genes: sll1876

566. R765 (VT0008)
   Precorrin 6Y_cyt + 2 S-Adenosyl-L-methionine_cyt => 2 S-Adenosyl-L-homocysteine_cyt + Precorrin 8X_cyt + CO2_cyt  (cytosol)
   Genes: sll0099

567. R682 (TP0002)
   4-Amino-2-methyl-5-phosphomethylpyrimidine_cyt + ATP_cyt => ADP_cyt + 2-Methyl-4-amino-5-hydroxymethylpyrimidine diphosphate_cyt  (cytosol)

568. R607 (PY0021)
   CDP_cyt + Thioredoxin_cyt => Thioredoxin disulfide_cyt + H2O_cyt + dCDP_cyt  (cytosol)
   Genes: (slr0591) and (slr1164)

569. R566 (PU0017)
   GDP_cyt + Thioredoxin_cyt => dGDP_cyt + Thioredoxin disulfide_cyt + H2O_cyt  (cytosol)
   Genes: (slr0591) and (slr1164)

570. R406 (PC0001)
   L-Aspartate_cyt => beta-Alanine_cyt + CO2_cyt  (cytosol)
   Genes: sll1641

571. R561 (PU0013)
   L-Aspartate_cyt + GTP_cyt + IMP_cyt => GDP_cyt + N6-(1,2-Dicarboxyethyl)-AMP_cyt + Orthophosphate_cyt  (cytosol)
   Genes: sll1823

572. R251 (GS0017)
   GDP_cyt + D-Mannose 1-phosphate_cyt => Orthophosphate_cyt + GDP-mannose_cyt  (cytosol)
   Genes: slr2074

573. R252 (GS0017_2)
   GDP_cyt + D-Mannose 1-phosphate_cyt => GDP-mannose_cyt + Orthophosphate_cyt  (cytosol)
   Genes: sll1370

574. R562 (PU0014)
   N6-(1,2-Dicarboxyethyl)-AMP_cyt => Fumarate_cyt + AMP_cyt  (cytosol)
   Genes: sll0421

575. R65 (AG0039_2)
   L-Arginine_cyt => Agmatine_cyt + CO2_cyt  (cytosol)
   Genes: slr1312

576. R64 (AG0039)
   L-Arginine_cyt => Agmatine_cyt + CO2_cyt  (cytosol)
   Genes: (slr0662) and (slr1312)

577. R204 (GM0017)
   D-Glycerate_cyt + ATP_cyt => ADP_cyt + 2-Phospho-D-glycerate_cyt  (cytosol)
   Genes: slr1840

578. R241 (GS0010_3)
   2-Phospho-D-glycerate_cyt <=> 3-Phospho-D-glycerate_cyt  (cytosol)
   Genes: sll0395

579. R239 (GS0010)
   2-Phospho-D-glycerate_cyt <=> 3-Phospho-D-glycerate_cyt  (cytosol)
   Genes: slr1945

580. R242 (GS0010_4)
   2-Phospho-D-glycerate_cyt <=> 3-Phospho-D-glycerate_cyt  (cytosol)
   Genes: slr1748

581. R240 (GS0010_2)
   2-Phospho-D-glycerate_cyt <=> 3-Phospho-D-glycerate_cyt  (cytosol)
   Genes: slr1124

582. R667 (TE0003)
   2-C-Methyl-D-erythritol 4-phosphate_cyt + CTP_cyt => 4-(Cytidine 5'-diphospho)-2-C-methyl-D-erythritol_cyt + Diphosphate_cyt  (cytosol)
   Genes: slr0951

583. R668 (TE0004)
   4-(Cytidine 5'-diphospho)-2-C-methyl-D-erythritol_cyt + ATP_cyt => ADP_cyt + 2-Phospho-4-(cytidine 5'-diphospho)-2-C-methyl-D-erythritol_cyt  (cytosol)
   Genes: sll0711

584. R669 (TE0005)
   2-Phospho-4-(cytidine 5'-diphospho)-2-C-methyl-D-erythritol_cyt => CMP_cyt + 2-C-Methyl-D-erythritol 2,4-cyclodiphosphate_cyt  (cytosol)
   Genes: slr1542

585. R85 (BM0003)
   0.73 ATP_cyt + 0.7799 CTP_cyt + 0.808 GTP_cyt + 0.8012 UTP_cyt => 3.1191 Diphosphate_cyt + RNA component of biomass_cyt  (cytosol)
   Genes: BioRNA

586. R404 (NI0006_2)
   NAD+_cyt + ATP_cyt => ADP_cyt + NADP+_cyt  (cytosol)
   Genes: slr0400

587. R21 (AA0020)
   Prephenate_cyt + NAD+_cyt => CO2_cyt + 3-(4-Hydroxyphenyl)pyruvate_cyt + H+_cyt + NADH_cyt  (cytosol)
   Genes: slr2081

588. R290 (HI0009_2)
   L-Histidinol_cyt + NAD+_cyt => H+_cyt + NADH_cyt + L-Histidinal_cyt  (cytosol)
   Genes: slr1848

589. R320 (LI0002)
   Acetyl-[acyl-carrier protein]_cyt + Malonyl-[acyl-carrier protein]_cyt => CO2_cyt + Acetoacetyl-[acp]_cyt + Acyl-carrier protein_cyt  (cytosol)
   Genes: slr1511

590. R321 (LI0002_2)
   Acetyl-[acyl-carrier protein]_cyt + Malonyl-[acyl-carrier protein]_cyt => Acetoacetyl-[acp]_cyt + CO2_cyt + Acyl-carrier protein_cyt  (cytosol)
   Genes: sll1069

591. R325 (LI0005)
   Butyryl-[acp]_cyt + Malonyl-[acyl-carrier protein]_cyt => Acyl-carrier protein_cyt + 3-Oxohexanoyl-[acp]_cyt + CO2_cyt  (cytosol)
   Genes: sll1069

592. R336 (LI0010_2)
   Malonyl-[acyl-carrier protein]_cyt + Tetradecanoyl-[acp]_cyt => 3-Oxohexadecanoyl-[acp]_cyt + Acyl-carrier protein_cyt + CO2_cyt  (cytosol)
   Genes: slr1332

593. R326 (LI0005_2)
   Malonyl-[acyl-carrier protein]_cyt + Butyryl-[acp]_cyt => Acyl-carrier protein_cyt + 3-Oxohexanoyl-[acp]_cyt + CO2_cyt  (cytosol)
   Genes: slr1332

594. R329 (LI0007)
   Malonyl-[acyl-carrier protein]_cyt + Octanoyl-[acp]_cyt => CO2_cyt + Acyl-carrier protein_cyt + 3-Oxodecanoyl-[acp]_cyt  (cytosol)
   Genes: sll1069

595. R332 (LI0008_2)
   Malonyl-[acyl-carrier protein]_cyt + Decanoyl-[acp]_cyt => 3-Oxododecanoyl-[acp]_cyt + CO2_cyt + Acyl-carrier protein_cyt  (cytosol)
   Genes: slr1332

596. R334 (LI0009_2)
   Malonyl-[acyl-carrier protein]_cyt + Dodecanoyl-[acyl-carrier protein]_cyt => CO2_cyt + 3-Oxotetradecanoyl-[acp]_cyt + Acyl-carrier protein_cyt  (cytosol)
   Genes: slr1332

597. R338 (LI0011_2)
   (9Z)-Hexadecanoyl-[acp]_cyt + Malonyl-[acyl-carrier protein]_cyt => CO2_cyt + Acyl-carrier protein_cyt + 3-Oxostearoyl-[acp]_cyt  (cytosol)
   Genes: slr1332

598. R328 (LI0006_2)
   Malonyl-[acyl-carrier protein]_cyt + Hexanoyl-[acp]_cyt => 3-Oxooctanoyl-[acp]_cyt + CO2_cyt + Acyl-carrier protein_cyt  (cytosol)
   Genes: slr1332

599. R327 (LI0006)
   Hexanoyl-[acp]_cyt + Malonyl-[acyl-carrier protein]_cyt => 3-Oxooctanoyl-[acp]_cyt + CO2_cyt + Acyl-carrier protein_cyt  (cytosol)
   Genes: sll1069

600. R330 (LI0007_2)
   Octanoyl-[acp]_cyt + Malonyl-[acyl-carrier protein]_cyt => 3-Oxodecanoyl-[acp]_cyt + Acyl-carrier protein_cyt + CO2_cyt  (cytosol)
   Genes: slr1332

601. R333 (LI0009)
   Malonyl-[acyl-carrier protein]_cyt + Dodecanoyl-[acyl-carrier protein]_cyt => Acyl-carrier protein_cyt + CO2_cyt + 3-Oxotetradecanoyl-[acp]_cyt  (cytosol)
   Genes: sll1069

602. R331 (LI0008)
   Malonyl-[acyl-carrier protein]_cyt + Decanoyl-[acp]_cyt => 3-Oxododecanoyl-[acp]_cyt + CO2_cyt + Acyl-carrier protein_cyt  (cytosol)
   Genes: sll1069

603. R335 (LI0010)
   Tetradecanoyl-[acp]_cyt + Malonyl-[acyl-carrier protein]_cyt => CO2_cyt + Acyl-carrier protein_cyt + 3-Oxohexadecanoyl-[acp]_cyt  (cytosol)
   Genes: sll1069

604. R782 (Bi0002)
   3-Methyl-2-oxobutanoic acid_cyt => CO2_cyt + Isobutyraldehyde_cyt  (cytosol)

605. R145 (FO0011)
   Chorismate_cyt + L-Glutamine_cyt => L-Glutamate_cyt + 4-Amino-4-deoxychorismate_cyt  (cytosol)
   Genes: slr1979

606. R144 (FO0010)
   4-Amino-4-deoxychorismate_cyt => Pyruvate_cyt + 4-Aminobenzoate_cyt  (cytosol)
   Genes: slr0887

607. R143 (FO0009)
   2-Amino-4-hydroxy-6-hydroxymethyl-7,8-dihydropteridine_cyt + 4-Aminobenzoate_cyt => H2O_cyt + Dihydropteroate_cyt  (cytosol)
   Genes: slr2026

608. R142 (FO0008)
   4-Aminobenzoate_cyt + 2-Amino-7,8-dihydro-4-hydroxy-6-(diphosphooxymethyl)pteridine_cyt => Diphosphate_cyt + Dihydropteroate_cyt  (cytosol)
   Genes: slr2026

609. R543 (PT0030)
   2-Oxoglutarate_cyt => Succinate semialdehyde_cyt + CO2_cyt  (cytosol)
   Genes: sll1981

610. R76 (AL0010)
   LL-2,6-Diaminoheptanedioate_cyt <=> meso-2,6-Diaminoheptanedioate_cyt  (cytosol)
   Genes: slr1665

611. R77 (AL0011)
   meso-2,6-Diaminoheptanedioate_cyt => L-Lysine_cyt + CO2_cyt  (cytosol)
   Genes: sll0504

612. R644 (SS0003)
   L-Lysine_cyt => CO2_cyt + Cadaverine_cyt  (cytosol)
   Genes: sll1683

613. R418 (PG0002)
   alpha-D-Glucosamine 1-phosphate_cyt <=> D-Glucosamine 6-phosphate_cyt  (cytosol)
   Genes: sll1758

614. R185 (GL0019)
   3-D-Glucosyl-1,2-diacylglycerol DGDG cyt <=> 1,2-Diacyl-3-beta-D-galactosyl-sn-glycerol DGDG cyt  (cytosol)
   Genes: sll1376

615. R186 (GL0020)
   2 1,2-Diacyl-3-beta-D-galactosyl-sn-glycerol DGDG cyt => 1,2-Diacyl-sn-glycerol DGDG cyt + Digalactosyl-diacylglycerol DGDG cyt  (cytosol)
   Genes: slr1508

616. R175 (GL0009)
   1,2-Diacyl-sn-glycerol DGDG cyt + ATP_cyt => ADP_cyt + Phosphatidate DGDG cyt  (cytosol)
   Genes: slr0054

617. R624 (QT0014)
   (1R,6R)-6-Hydroxy-2-succinylcyclohexa-2,4-diene-1-carboxylate_cyt => H2O_cyt + 2-Succinylbenzoate_cyt  (cytosol)
   Genes: sll0409

618. R620 (QT0011)
   Chorismate_cyt <=> Isochorismate_cyt  (cytosol)
   Genes: slr0817

619. R615 (QT0006)
   Chorismate_cyt => Pyruvate_cyt + 4-Hydroxybenzoate_cyt  (cytosol)
   Genes: sll1797

620. R19 (AA0018)
   Chorismate_cyt <=> Prephenate_cyt  (cytosol)
   Genes: sll0109

621. R20 (AA0019)
   Prephenate_cyt => Phenylpyruvate_cyt + CO2_cyt + H2O_cyt  (cytosol)
   Genes: sll1662

622. R419 (PG0003)
   Acetyl-CoA_cyt + alpha-D-Glucosamine 1-phosphate_cyt => N-Acetyl-alpha-D-glucosamine 1-phosphate_cyt + CoA_cyt  (cytosol)
   Genes: sll0899

623. R212 (GM0023)
   Acetyl-CoA_cyt + L-Homoserine_cyt => CoA_cyt + O-Acetyl-L-homoserine_cyt  (cytosol)

624. R213 (GM0024)
   Hydrogen sulfide_cyt + O-Acetyl-L-homoserine_cyt => L-Homocysteine_cyt + Acetate_cyt  (cytosol)

625. R651 (ST0002)
   ADP-glucose_cyt => Amylose_cyt + ADP_cyt  (cytosol)
   Genes: sll1393

626. R652 (ST0002_2)
   ADP-glucose_cyt => Amylose_cyt + ADP_cyt  (cytosol)
   Genes: sll0945

627. R5 (AA0004)
   2-Dehydro-3-deoxy-D-arabino-heptonate 7-phosphate_cyt => Orthophosphate_cyt + 3-Dehydroquinate_cyt  (cytosol)
   Genes: slr2130

628. R139 (FO0005)
   2-Amino-4-hydroxy-6-(D-erythro-1,2,3-trihydroxypropyl)-7,8-_cyt => 2-Amino-4-hydroxy-6-hydroxymethyl-7,8-dihydropteridine_cyt + Glycolaldehyde_cyt  (cytosol)
   Genes: slr1626

629. R256 (GS0020_2)
   dTDP-glucose_cyt <=> dTDP-galactose_cyt  (cytosol)
   Genes: slr1067

630. R255 (GS0020)
   dTDP-glucose_cyt <=> dTDP-galactose_cyt  (cytosol)
   Genes: sll0244

631. R257 (GS0020_3)
   dTDP-glucose_cyt <=> dTDP-galactose_cyt  (cytosol)
   Genes: slr1078

632. R259 (GS0021_2)
   dTDP-glucose_cyt => 4,6-Dideoxy-4-oxo-dTDP-D-glucose_cyt + H2O_cyt  (cytosol)
   Genes: slr0809

633. R260 (GS0022)
   4,6-Dideoxy-4-oxo-dTDP-D-glucose_cyt => dTDP-4-dehydro-6-deoxy-L-mannose_cyt  (cytosol)
   Genes: slr1933

634. R261 (GS0022_2)
   4,6-Dideoxy-4-oxo-dTDP-D-glucose_cyt => dTDP-4-dehydro-6-deoxy-L-mannose_cyt  (cytosol)
   Genes: slr0985

635. R258 (GS0021)
   dTDP-glucose_cyt => H2O_cyt + 4,6-Dideoxy-4-oxo-dTDP-D-glucose_cyt  (cytosol)
   Genes: slr0836

636. R554 (PU0006)
   2-(Formamido)-N1-(5'-phosphoribosyl)acetamidine_cyt + ATP_cyt => Aminoimidazole ribotide_cyt + ADP_cyt + Orthophosphate_cyt  (cytosol)
   Genes: slr0838

637. R778 (VT0017)
   Nicotinate D-ribonucleotide_cyt + Dimethylbenzimidazole_cyt => Nicotinate_cyt + H+_cyt + N1-(5-Phospho-alpha-D-ribosyl)-5,6-dimethylbenzimidazole_cyt  (cytosol)
   Genes: sll1500

638. R45 (AG0020)
   N-(L-Arginino)succinate_cyt => Fumarate_cyt + L-Arginine_cyt  (cytosol)
   Genes: slr1133

639. R69 (AL0003)
   L-Homoserine_cyt + ATP_cyt => ADP_cyt + O-Phospho-L-homoserine_cyt  (cytosol)
   Genes: sll1760

640. R84 (BM0002)
   0.8487 dATP_cyt + 0.7749 dCTP_cyt + 0.8517 dTTP_cyt + 0.7772 dGTP_cyt => DNA component of biomass_cyt + 3.2525 Diphosphate_cyt  (cytosol)
   Genes: BioDNA

641. R250 (GS0016_2)
   D-Mannose 1-phosphate_cyt + GTP_cyt => GDP-mannose_cyt + Diphosphate_cyt  (cytosol)
   Genes: sll1496

642. R249 (GS0016)
   GTP_cyt + D-Mannose 1-phosphate_cyt => GDP-mannose_cyt + Diphosphate_cyt  (cytosol)
   Genes: sll1558

643. R458 (PP0020_2)
   Sedoheptulose 7-phosphate_cyt + ATP_cyt => Sedoheptulose 1,7-bisphosphate_cyt + ADP_cyt  (cytosol)
   Genes: sll0745

644. R457 (PP0020)
   Sedoheptulose 7-phosphate_cyt + ATP_cyt => ADP_cyt + Sedoheptulose 1,7-bisphosphate_cyt  (cytosol)
   Genes: sll1196

645. R264 (GS0025)
   UDP-glucose_cyt <=> UDP-D-galactose_cyt  (cytosol)
   Genes: sll0244

646. R626 (QT0016)
   2-Succinylbenzoyl-CoA_cyt => 1,4-Dihydroxy-2-naphthoyl-CoA_cyt + H2O_cyt  (cytosol)
   Genes: sll1127

647. R461 (PR0003)
   Photon_tlm => Photons with 700nm wavelength_tlm  (thylakoid membrane)
   Genes: Photonabsorption

648. R153 (GE0002)
   H+_cax + HCO3-_cax <=> Carbonic acid_cax  (carboxysome)
   Genes: none (spontaneous)

649. R155 (GE0004)
   Carbonic acid_cax <=> CO2_cax + H2O_cax  (carboxysome)
   Genes: slr1347

650. R447 (PP0011)
   0.03 Oxygen_cax + 0.97 H2O_cax + 0.97 CO2_cax + D-Ribulose 1,5-bisphosphate_cax => 0.03 2-Phosphoglycolate_cax + 1.97 3-Phospho-D-glycerate_cax  (carboxysome)
   Genes: (slr0009) and (slr0012)

651. R156 (GE0004_2)
   Carbonic acid_cax <=> CO2_cax + H2O_cax  (carboxysome)
   Genes: slr0051

652. R813 (MO0007)
   H2O_cax + CO2_cax + D-Ribulose 1,5-bisphosphate_cax => 2 3-Phospho-D-glycerate_cax  (carboxysome)
   Genes: (slr0009) and (slr0012)

653. R110 (CP0003)
   5-Aminolevulinate_cyt <=> (S)-4-Amino-5-oxopentanoate_cyt  (cytosol)
   Genes: sll0017

654. R394 (ME0006)
   Carbonic acid_med <=> H2O_med + CO2_med  (med)

655. R396 (ME0008)
   HO-_med + HCO3-_med <=> H2O_med + Carbonate_med  (med)

656. R392 (ME0003)
   H2O_med <=> HO-_med + H+_med  (med)

657. R390 (ME0001)
   CO2_med + H2O_med <=> H+_med + HCO3-_med  (med)

658. R395 (ME0007)
   HCO3-_med <=> Carbonate_med + H+_med  (med)

659. R393 (ME0005)
   Carbonic acid_med <=> H+_med + HCO3-_med  (med)

660. R391 (ME0002)
   HO-_med + CO2_med <=> HCO3-_med  (med)

661. R460 (PR0002)
   Photon_tlm => Photons with 680nm wavelength_tlm  (thylakoid membrane)
   Genes: Photonabsorption

662. R500 (PR0036)
   Neutral reaction centre of the Photosystem II (light with 680 nm is sufficient for the excitation of the one reaction center)_tlm + Photons with 680nm wavelength_tlm + Internal bound plastoquinone of the Photosystem II_tlm => Internal bound semiquinone radical of the Photosystem II_tlm + Positive charged reaction centre of the Photosystem II (light with 680 nm is sufficient for the excitation of the one reaction center)_tlm  (thylakoid membrane)
   Genes: (sll0258) and (sll0427) and (sll0849) and (sll0851) and (sll1194) and (sll1398) and (sll1418) and (sll1867) and (slr0906) and (slr0927) and (slr1181) and (slr1311) and (slr1645) and (slr1739) and (slr2034) and (sml0001) and (sml0002) and (sml0003) and (sml0005) and (sml0007) and (smr0001) and (smr0006) and (smr0007) and (smr0008) and (smr0009) and (ssl2598) and (ssr3451) and (sll0217) and (sll0219)

663. R504 (PR0040)
   First oxidation state of the cluster of manganese atoms in the Photosystem II (needed for water splitting)_tlm + Positive charged reaction centre of the Photosystem II (light with 680 nm is sufficient for the excitation of the one reaction center)_tlm => Neutral reaction centre of the Photosystem II (light with 680 nm is sufficient for the excitation of the one reaction center)_tlm + Second oxidation state of the cluster of manganese atoms in the Photosystem II (needed for water splitting)_tlm  (thylakoid membrane)
   Genes: (sll0258) and (sll0427) and (sll0849) and (sll0851) and (sll1194) and (sll1398) and (sll1418) and (sll1867) and (slr0906) and (slr0927) and (slr1181) and (slr1311) and (slr1645) and (slr1739) and (slr2034) and (sml0001) and (sml0002) and (sml0003) and (sml0005) and (sml0007) and (smr0001) and (smr0006) and (smr0007) and (smr0008) and (smr0009) and (ssl2598) and (ssr3451) and (sll0217) and (sll0219)

664. R505 (PR0041)
   Second oxidation state of the cluster of manganese atoms in the Photosystem II (needed for water splitting)_tlm + Positive charged reaction centre of the Photosystem II (light with 680 nm is sufficient for the excitation of the one reaction center)_tlm => Neutral reaction centre of the Photosystem II (light with 680 nm is sufficient for the excitation of the one reaction center)_tlm + Third oxidation state of the cluster of manganese atoms in the Photosystem II (needed for water splitting)_tlm  (thylakoid membrane)
   Genes: (sll0258) and (sll0427) and (sll0849) and (sll0851) and (sll1194) and (sll1398) and (sll1418) and (sll1867) and (slr0906) and (slr0927) and (slr1181) and (slr1311) and (slr1645) and (slr1739) and (slr2034) and (sml0001) and (sml0002) and (sml0003) and (sml0005) and (sml0007) and (smr0001) and (smr0006) and (smr0007) and (smr0008) and (smr0009) and (ssl2598) and (ssr3451) and (sll0217) and (sll0219)

665. R506 (PR0042)
   Positive charged reaction centre of the Photosystem II (light with 680 nm is sufficient for the excitation of the one reaction center)_tlm + Third oxidation state of the cluster of manganese atoms in the Photosystem II (needed for water splitting)_tlm => Fourth oxidation state of the cluster of manganese atoms in the Photosystem II (needed for water splitting)_tlm + Neutral reaction centre of the Photosystem II (light with 680 nm is sufficient for the excitation of the one reaction center)_tlm  (thylakoid membrane)
   Genes: (sll0258) and (sll0427) and (sll0849) and (sll0851) and (sll1194) and (sll1398) and (sll1418) and (sll1867) and (slr0906) and (slr0927) and (slr1181) and (slr1311) and (slr1645) and (slr1739) and (slr2034) and (sml0001) and (sml0002) and (sml0003) and (sml0005) and (sml0007) and (smr0001) and (smr0006) and (smr0007) and (smr0008) and (smr0009) and (ssl2598) and (ssr3451) and (sll0217) and (sll0219)

666. R503 (PR0039)
   Starting state of a cluster of probably four manganese atoms_tlm + Positive charged reaction centre of the Photosystem II (light with 680 nm is sufficient for the excitation of the one reaction center)_tlm => First oxidation state of the cluster of manganese atoms in the Photosystem II (needed for water splitting)_tlm + Neutral reaction centre of the Photosystem II (light with 680 nm is sufficient for the excitation of the one reaction center)_tlm  (thylakoid membrane)
   Genes: (sll0258) and (sll0427) and (sll0849) and (sll0851) and (sll1194) and (sll1398) and (sll1418) and (sll1867) and (slr0906) and (slr0927) and (slr1181) and (slr1311) and (slr1645) and (slr1739) and (slr2034) and (sml0001) and (sml0002) and (sml0003) and (sml0005) and (sml0007) and (smr0001) and (smr0006) and (smr0007) and (smr0008) and (smr0009) and (ssl2598) and (ssr3451) and (sll0217) and (sll0219)

667. R489 (PR0025)
   PQ B6 S cym => Plastoquinone-9_cym  (cytoplasmic membrane)
   Genes: (sll1182) and (sll1316) and (sll1317) and (slr0342) and (slr0343) and (slr1185) and (sml0004) and (smr0003) and (smr0010) and (sll1796)

668. R814 (MO0008)
   Oxygen_cax + D-Ribulose 1,5-bisphosphate_cax => 3-Phospho-D-glycerate_cax + 2-Phosphoglycolate_cax  (carboxysome)
   Genes: (slr0009) and (slr0012)

669. R248 (GS0015_2)
   D-Mannose 6-phosphate_cyt <=> D-Mannose 1-phosphate_cyt  (cytosol)
   Genes: sll1496

670. R247 (GS0015)
   D-Mannose 6-phosphate_cyt <=> D-Mannose 1-phosphate_cyt  (cytosol)
   Genes: slr1334

671. R111 (CP0004)
   2 5-Aminolevulinate_cyt => 2 H2O_cyt + Porphobilinogen_cyt  (cytosol)
   Genes: sll1994

672. R593 (PY0008)
   Orotidine 5'-phosphate_cyt => CO2_cyt + UMP_cyt  (cytosol)
   Genes: sll0838

673. R98 (CA0007)
   Lycopene_cyt <=> gamma-Carotene_cyt  (cytosol)
   Genes: sll0147

674. R101 (CA0008)
   gamma-Carotene_cyt <=> beta-Carotene_cyt  (cytosol)
   Genes: sll0147

675. R102 (CA0008_2)
   gamma-Carotene_cyt <=> beta-Carotene_cyt  (cytosol)
   Genes: sll0659

676. R103 (CA0008_3)
   gamma-Carotene_cyt <=> beta-Carotene_cyt  (cytosol)
   Genes: Sll0254

677. R99 (CA0007_2)
   Lycopene_cyt <=> gamma-Carotene_cyt  (cytosol)
   Genes: sll0659

678. R100 (CA0007_3)
   Lycopene_cyt <=> gamma-Carotene_cyt  (cytosol)
   Genes: Sll0254

679. R755 (VS0005)
   2-Amino-3-oxo-4-phosphonooxybutyrate_cyt => CO2_cyt + 3-Amino-2-oxopropyl phosphate_cyt  (cytosol)
   Genes: none (spontaneous)

680. R299 (IL0007)
   2,3-Dihydroxy-3-methylbutanoate_cyt => H2O_cyt + 3-Methyl-2-oxobutanoic acid_cyt  (cytosol)
   Genes: slr0452

681. R309 (IL0016)
   (2S)-2-Isopropyl-3-oxosuccinate_cyt => CO2_cyt + 4-Methyl-2-oxopentanoate_cyt  (cytosol)
   Genes: none (spontaneous)

682. R114 (CP0007)
   Uroporphyrinogen III_cyt => 4 CO2_cyt + Coproporphyrinogen III_cyt  (cytosol)
   Genes: slr0536

683. R16 (AA0015)
   Indoleglycerol phosphate_cyt => D-Glyceraldehyde 3-phosphate_cyt + Indole_cyt  (cytosol)
   Genes: (slr0543) and (slr0966)

684. R8 (AA0007)
   ATP_cyt + Shikimate_cyt => Shikimate 3-phosphate_cyt + ADP_cyt  (cytosol)
   Genes: sll1669

685. R190 (GM0003)
   Sulfate_cyt + ATP_cyt => Diphosphate_cyt + Adenylyl sulfate_cyt  (cytosol)
   Genes: slr1165

686. R267 (GS0028)
   ATP_cyt + Glycerol_cyt => sn-Glycerol 3-phosphate_cyt + ADP_cyt  (cytosol)
   Genes: slr1672